One subsystem of iCHO_K1_published (KontoravdiLab/Bilevel-strain-design), a genome-scale metabolic model of an organism or community that the file does not name: 50 reactions.

- 0.125 CoA [mitochondria] + FADH2 [mitochondria] + 11-octadecenoylcoa [cytosol] -> 1.125 R group 3 Coenzyme A [cytosol] + FAD [mitochondria]. R group artificial flux, no gene assigned.
- R group 3 Coenzyme A -> R total Coenzyme A in the cytosol. R total flux, no gene assigned.
- R total Coenzyme A + H2O -> R total + CoA + H+ in the cytosol. R group coenzyme a ligase, no gene assigned.
- R total Coenzyme A <-> Palmitoyl-CoA (n-C16:0CoA) in the cytosol. R group to palmitate conversion, no gene assigned.
- Palmitoyl-CoA (n-C16:0CoA) -> R group 1 Coenzyme A in the cytosol. R group artificial flux, no gene assigned.
- R group 1 Coenzyme A + R group 2 Coenzyme A -> 2 R total 3 Coenzyme A in the cytosol. R total flux 3 position, no gene assigned.
- R total 3 Coenzyme A + H2O -> R total 3 position + CoA + H+ in the cytosol. R group coenzyme a ligase, no gene assigned.
- R total 3 Coenzyme A <-> Palmitoyl-CoA (n-C16:0CoA) in the cytosol. R group to palmitate conversion, no gene assigned.
- R total 2 coenzyme A <-> Palmitoyl-CoA (n-C16:0CoA) in the cytosol. R group to palmitate conversion, no gene assigned.
- R group 1 Coenzyme A -> R total Coenzyme A in the cytosol. R total flux, no gene assigned.
- 0.125 CoA [mitochondria] + FADH2 [mitochondria] + 11-octadecenoylcoa [cytosol] -> 1.125 R group 4 Coenzyme A [cytosol] + FAD [mitochondria]. R group artificial flux, no gene assigned.
- R group 2 Coenzyme A + R group 4 Coenzyme A -> 2 R total 2 coenzyme A in the cytosol. R total flux 2 position, no gene assigned.
- R total 2 coenzyme A + H2O -> R total 2 position + CoA + H+ in the cytosol. R group coenzyme a ligase, no gene assigned.
- R group 4 Coenzyme A -> R total Coenzyme A in the cytosol. R total flux, no gene assigned.
- 0.5 CoA [mitochondria] + tetracosanoyl-CoA(4-) [cytosol] -> 1.5 R group 5 Coenzyme A [cytosol]. R group artificial flux, no gene assigned.
- R group 5 Coenzyme A -> R total Coenzyme A in the cytosol. R total flux, no gene assigned.
- FADH2 [mitochondria] + Hexadecenoyl-CoA (n-C16:1CoA) [cytosol] -> R group 1 Coenzyme A [cytosol] + FAD [mitochondria]. R group artificial flux (C16:1), no gene assigned.
- Tetradecanoyl-CoA (n-C14:0CoA) [cytosol] -> 0.875 R group 1 Coenzyme A [cytosol] + 0.125 CoA [mitochondria]. R group artificial flux, no gene assigned.
- 0.125 CoA [mitochondria] + 2 FADH2 [mitochondria] + H+ [mitochondria] + Alpha-Linolenoyl-CoA; (9Z,12Z,15Z)-9,12,15-Octadecatrienoyl CoA [cytosol] + NADPH(-4) [mitochondria] -> 1.125 R group 2 Coenzyme A [cytosol] + 2 FAD [mitochondria] + NADP(-3) [mitochondria]. R group artificial flux (C18:3, n-3), no gene assigned.
- R group 2 Coenzyme A -> R total Coenzyme A in the cytosol. R total flux, no gene assigned.
- 0.125 CoA [mitochondria] + 2 FADH2 [mitochondria] + H+ [mitochondria] + Gamma-linolenoyl-CoA(4-); (6Z,9Z,12Z)-Octadecatrienoyl CoA [cytosol] + NADPH(-4) [mitochondria] -> 1.125 R group 2 Coenzyme A [cytosol] + 2 FAD [mitochondria] + NADP(-3) [mitochondria]. R group artificial flux, no gene assigned.
- 0.125 CoA [mitochondria] + 2 FADH2 [mitochondria] + 2 H+ [mitochondria] + 2 NADPH(-4) [mitochondria] + stearidonoyl-CoA [cytosol] -> 1.125 R group 2 Coenzyme A [cytosol] + 2 FAD [mitochondria] + 2 NADP(-3) [mitochondria]. R group artificial flux, no gene assigned.
- 0.25 CoA [mitochondria] + dihomo-gamma-linolenyl coenzyme A [cytosol] + 2 FADH2 [mitochondria] + H+ [mitochondria] + NADPH(-4) [mitochondria] -> 1.25 R group 2 Coenzyme A [cytosol] + 2 FAD [mitochondria] + NADP(-3) [mitochondria]. R group artificial flux, no gene assigned.
- Arachidonoyl-CoA(4-); all-cis-5,8,11,14-eicosatetraenoyl-CoA [cytosol] + 0.25 CoA [mitochondria] + 2 FADH2 [mitochondria] + 2 H+ [mitochondria] + 2 NADPH(-4) [mitochondria] -> 1.25 R group 2 Coenzyme A [cytosol] + 2 FAD [mitochondria] + 2 NADP(-3) [mitochondria]. R group artificial flux, no gene assigned.
- arachidyl coenzyme A [cytosol] + 0.25 CoA [mitochondria] -> 1.25 R group 2 Coenzyme A [cytosol]. R group artificial flux, no gene assigned.
- 0.25 CoA [mitochondria] + 3 FADH2 [mitochondria] + 2 H+ [mitochondria] + 2 NADPH(-4) [mitochondria] + Timnodonyl-CoA; cis-eicosa-5,8,11,14,17-pentaenoyl CoA [cytosol] -> 1.25 R group 2 Coenzyme A [cytosol] + 3 FAD [mitochondria] + 2 NADP(-3) [mitochondria]. R group artificial flux, no gene assigned.
- adrenyl CoA; 7Z,10Z,13Z,16Z-docosatetraenoyl CoA [cytosol] + 0.375 CoA [mitochondria] + 2 FADH2 [mitochondria] + 2 H+ [mitochondria] + 2 NADPH(-4) [mitochondria] -> 1.375 R group 2 Coenzyme A [cytosol] + 2 FAD [mitochondria] + 2 NADP(-3) [mitochondria]. R group artificial flux, no gene assigned.
- 0.125 CoA [mitochondria] + FADH2 [mitochondria] + H+ [mitochondria] + linoleic coenzyme A; 9-cis,12-cis-Linoleic CoA [cytosol] + NADPH(-4) [mitochondria] -> 1.125 R group 2 Coenzyme A [cytosol] + FAD [mitochondria] + NADP(-3) [mitochondria]. R group artificial flux, no gene assigned.
- clupanodonyl CoA; all-cis-7,10,13,16,19-docosapentaenoyl-CoA [cytosol] + 0.375 CoA [mitochondria] + 3 FADH2 [mitochondria] + 2 H+ [mitochondria] + 2 NADPH(-4) [mitochondria] -> 1.375 R group 2 Coenzyme A [cytosol] + 3 FAD [mitochondria] + 2 NADP(-3) [mitochondria]. R group artificial flux, no gene assigned.
- 0.375 CoA [mitochondria] + docosa-4,7,10,13,16-pentaenoyl coenzyme A [cytosol] + 3 FADH2 [mitochondria] + 2 H+ [mitochondria] + 2 NADPH(-4) [mitochondria] -> 1.375 R group 2 Coenzyme A [cytosol] + 3 FAD [mitochondria] + 2 NADP(-3) [mitochondria]. R group artificial flux, no gene assigned.
- cervonyl CoA; (4Z,7Z,10Z,13Z,16Z,19Z)-docosa-4,7,10,13,16,19-hexaenoyl CoA [cytosol] + 0.375 CoA [mitochondria] + 3 FADH2 [mitochondria] + 3 H+ [mitochondria] + 3 NADPH(-4) [mitochondria] -> 1.375 R group 2 Coenzyme A [cytosol] + 3 FAD [mitochondria] + 3 NADP(-3) [mitochondria]. R group artificial flux, no gene assigned.
- 0.125 CoA [mitochondria] + Stearoyl-CoA (n-C18:0CoA) [cytosol] -> 1.125 R group 3 Coenzyme A [cytosol]. R group artificial flux, no gene assigned.
- 0.125 CoA [mitochondria] + FADH2 [mitochondria] + 9-octadecenoyl-CoA; cis-9-Octadecenoyl-CoA [cytosol] -> 1.125 R group 3 Coenzyme A [cytosol] + FAD [mitochondria]. R group artificial flux, no gene assigned.
- 0.125 CoA [mitochondria] + 2 FADH2 [mitochondria] + linoelaidyl coenzyme A; trans-9,trans-12-Linoleic CoA [cytosol] -> 1.125 R group 3 Coenzyme A [cytosol] + 2 FAD [mitochondria]. R group artificial flux, no gene assigned.
- FADH2 [mitochondria] + Hexadecenoyl-CoA (n-C16:1CoA) [cytosol] -> R group 4 Coenzyme A [cytosol] + FAD [mitochondria]. R group artificial flux, no gene assigned.
- 0.125 CoA [mitochondria] + FADH2 [mitochondria] + 9-octadecenoyl-CoA; cis-9-Octadecenoyl-CoA [cytosol] -> 1.125 R group 4 Coenzyme A [cytosol] + FAD [mitochondria]. R group artificial flux, no gene assigned.
- 0.125 CoA [mitochondria] + 2 FADH2 [mitochondria] + linoelaidyl coenzyme A; trans-9,trans-12-Linoleic CoA [cytosol] -> 1.125 R group 4 Coenzyme A [cytosol] + 2 FAD [mitochondria]. R group artificial flux, no gene assigned.
- 0.5 CoA [mitochondria] + FADH2 [mitochondria] + nervonyl CoA; (Z)-Tetracos-15-enoyl CoA [cytosol] -> 1.5 R group 4 Coenzyme A [cytosol] + FAD [mitochondria]. R group artificial flux, no gene assigned.
- 0.125 CoA [mitochondria] + FADH2 [mitochondria] + trans-2-octadecenoyl-CoA(4-) [cytosol] -> 1.125 R group 4 Coenzyme A [cytosol] + FAD [mitochondria]. R group artificial flux, no gene assigned.
- 0.625 CoA [mitochondria] + Hexacosanoyl-CoA (n-C26:0CoA) [cytosol] -> 1.625 R group 5 Coenzyme A [cytosol]. R group artificial flux, no gene assigned.
- 0.25 CoA [mitochondria] + Eicosatetranoyl-coA; (8Z,11Z,14Z,17Z)-eicosatetraenoyl-CoA [cytosol] + 2 FADH2 [mitochondria] + 2 H+ [mitochondria] + 2 NADPH(-4) [mitochondria] -> 1.25 R group 5 Coenzyme A [cytosol] + 2 FAD [mitochondria] + 2 NADP(-3) [mitochondria]. R group artificial flux, no gene assigned.
- 0.5 CoA [mitochondria] + 3 FADH2 [mitochondria] + 2 H+ [mitochondria] + 2 NADPH(-4) [mitochondria] + tetracosapentaenoyl coenzyme A, n-6 [cytosol] -> 1.5 R group 5 Coenzyme A [cytosol] + 3 FAD [mitochondria] + 2 NADP(-3) [mitochondria]. R group artificial flux, no gene assigned.
- 0.5 CoA [mitochondria] + 3 FADH2 [mitochondria] + 2 H+ [mitochondria] + 2 NADPH(-4) [mitochondria] + tetracosapentaenoyl coenzyme A, n-3 [cytosol] -> 1.5 R group 5 Coenzyme A [cytosol] + 3 FAD [mitochondria] + 2 NADP(-3) [mitochondria]. R group artificial flux, no gene assigned.
- 0.5 CoA [mitochondria] + 2 FADH2 [mitochondria] + 2 H+ [mitochondria] + 2 NADPH(-4) [mitochondria] + tetracosatetraenoyl coenzyme A [cytosol] -> 1.5 R group 5 Coenzyme A [cytosol] + 2 FAD [mitochondria] + 2 NADP(-3) [mitochondria]. R group artificial flux, no gene assigned.
- 0.5 CoA [mitochondria] + 3 FADH2 [mitochondria] + 3 H+ [mitochondria] + 3 NADPH(-4) [mitochondria] + Tetracosahexaenoyl-CoA; tetracosa-6,9,12,15,18,21-all-cis-hexaenoyl-CoA [cytosol] -> 1.5 R group 5 Coenzyme A [cytosol] + 3 FAD [mitochondria] + 3 NADP(-3) [mitochondria]. R group artificial flux, no gene assigned.
- FADH2 [mitochondria] + (E)-hexadec-2-enoyl-CoA(4-) [cytosol] -> R group 6 Coenzyme A [cytosol] + FAD [mitochondria]. R group artificial flux, no gene assigned.
- R group 6 Coenzyme A -> R total Coenzyme A in the cytosol. R total flux, no gene assigned.
- R total Coenzyme A <-> Palmitoyl-CoA (n-C16:0CoA) in the mitochondria. R group to palmitate conversion, no gene assigned.
- R total 2 coenzyme A <-> Palmitoyl-CoA (n-C16:0CoA) in the mitochondria. R group to palmitate conversion, no gene assigned.
- R total 3 Coenzyme A <-> Palmitoyl-CoA (n-C16:0CoA) in the mitochondria. R group to palmitate conversion, no gene assigned.

Subsystem: R GROUP SYNTHESIS